A KEGG organism pathway
Organism: Mycobacterium tuberculosis variant bovis BCG Tokyo 172 (Prokaryotes > Bacteria > Actinomycetota > Mycobacterium) (part 1 of 2)
Genes are placed on KEGG's reference pathway by orthology. The organism may not use every step.

Reaction sequence 1
Step 1: Cob(II)yrinate a,c diamide => Adenosyl cobyrinate a,c diamide. 2 ATP + 2 Cob(II)yrinate a,c diamide + [Reduced NADPH---hemoprotein reductase] <=> 2 Triphosphate + 2 Adenosyl cobyrinate a,c diamide + [Oxidized NADPH---hemoprotein reductase] (R12184, EC 2.5.1.17). Catalysed by cob(I)alamin adenosyltransferase: JTY_1349; cob(I)alamin adenosyltransferase: cobO (JTY_2864).
Step 2: Adenosyl cobyrinate a,c diamide => Adenosyl cobyrinate hexaamide. Adenosyl cobyrinate a,c diamide + 4 L-Glutamine + 4 ATP + 4 H2O <=> Adenosyl cobyrinate hexaamide + 4 L-Glutamate + 4 Orthophosphate + 4 ADP (R05225, EC 6.3.5.10). Catalysed by adenosylcobyric acid synthase: cobQ1 (JTY_0262).
Step 3: Adenosyl cobyrinate hexaamide => Adenosyl cobinamide. ATP + Adenosyl cobyrinate hexaamide + (R)-1-Aminopropan-2-ol <=> ADP + Orthophosphate + Adenosyl cobinamide (R07302, EC 6.3.1.10). Catalysed by adenosylcobinamide-phosphate synthase: cobD (JTY_2247).
Step 4: Adenosyl cobinamide => Adenosyl cobinamide phosphate. Adenosyl cobinamide + ATP <=> Adenosyl cobinamide phosphate + ADP (R05221, EC 2.7.1.156). Catalysed by adenosylcobinamide kinase / adenosylcobinamide-phosphate guanylyltransferase: cobU (JTY_0261). Alternatively: Adenosyl cobinamide + GTP <=> Adenosyl cobinamide phosphate + GDP (R06558, EC 2.7.1.156). Catalysed by adenosylcobinamide kinase / adenosylcobinamide-phosphate guanylyltransferase: cobU.
  Alternative to steps 3-4: Adenosyl cobyrinate hexaamide => Adenosyl cobinamide phosphate. Adenosyl cobyrinate hexaamide + D-1-Aminopropan-2-ol O-phosphate + ATP <=> Adenosyl cobinamide phosphate + ADP + Orthophosphate (R06529, EC 6.3.1.10). Catalysed by adenosylcobinamide-phosphate synthase: cobD.
Step 5: Adenosyl cobinamide phosphate => Adenosine-GDP-cobinamide. Adenosyl cobinamide phosphate + GTP <=> Adenosine-GDP-cobinamide + Diphosphate (R05222, EC 2.7.7.62). Catalysed by adenosylcobinamide kinase / adenosylcobinamide-phosphate guanylyltransferase: cobU.
Step 6: New starting compound: Dimethylbenzimidazole => N1-(5-Phospho-alpha-D-ribosyl)-5,6-dimethylbenzimidazole. Nicotinate D-ribonucleotide + Dimethylbenzimidazole <=> Nicotinate + N1-(5-Phospho-alpha-D-ribosyl)-5,6-dimethylbenzimidazole + H+ (R04148, EC 2.4.2.21). Catalysed by nicotinate-nucleotide--dimethylbenzimidazole phosphoribosyltransferase: cobT (JTY_2217).
Step 7: N1-(5-Phospho-alpha-D-ribosyl)-5,6-dimethylbenzimidazole => alpha-Ribazole. N1-(5-Phospho-alpha-D-ribosyl)-5,6-dimethylbenzimidazole + H2O <=> alpha-Ribazole + Orthophosphate (R04594, EC 3.1.3.73). Catalysed by ribonuclease H / adenosylcobalamin/alpha-ribazole phosphatase: JTY_2240.
Step 8: Adenosine-GDP-cobinamide + alpha-Ribazole => Cobamide coenzyme. Cobamide coenzyme + GMP <=> Adenosine-GDP-cobinamide + alpha-Ribazole (R05223, EC 2.7.8.26). Catalysed by adenosylcobinamide-GDP ribazoletransferase: cobS (JTY_2218).

Reaction sequence 2
Step 1: L-Glutamyl-tRNA(Glu) => (S)-4-Amino-5-oxopentanoate. L-Glutamyl-tRNA(Glu) + NADPH + H+ <=> (S)-4-Amino-5-oxopentanoate + tRNA(Glu) + NADP+ (R04109, EC 1.2.1.70). Catalysed by glutamyl-tRNA reductase: hemA (JTY_0522).
Step 2: (S)-4-Amino-5-oxopentanoate => 5-Aminolevulinate. 5-Aminolevulinate <=> (S)-4-Amino-5-oxopentanoate (R02272, EC 5.4.3.8). Catalysed by glutamate-1-semialdehyde 2,1-aminomutase: hemL (JTY_0537).
Step 3: 5-Aminolevulinate => Porphobilinogen. 2 5-Aminolevulinate <=> Porphobilinogen + 2 H2O (R00036, EC 4.2.1.24). Catalysed by porphobilinogen synthase: hemB (JTY_0525).
Step 4: Porphobilinogen => Hydroxymethylbilane. 4 Porphobilinogen + H2O <=> Hydroxymethylbilane + 4 Ammonia (R00084, EC 2.5.1.61). Catalysed by hydroxymethylbilane synthase: hemC (JTY_0523).
Step 5: Hydroxymethylbilane => Uroporphyrinogen III. Hydroxymethylbilane <=> Uroporphyrinogen III + H2O (R03165, EC 4.2.1.75). Catalysed by uroporphyrinogen-III synthase: JTY_0267; uroporphyrinogen III methyltransferase / synthase: hemD (JTY_0524).
Step 6: Uroporphyrinogen III => Coproporphyrinogen III. Uroporphyrinogen III <=> Coproporphyrinogen III + 4 CO2 (R03197, EC 4.1.1.37). Catalysed by uroporphyrinogen decarboxylase: hemE (JTY_2685).
Step 7: Coproporphyrinogen III => Coproporphyrin III. Coproporphyrinogen III + 3 Oxygen <=> Coproporphyrin III + 3 Hydrogen peroxide (R04178, EC 1.3.3.15). Catalysed by protoporphyrinogen/coproporphyrinogen III oxidase: hemY (JTY_2684).
Step 8: Coproporphyrin III => Fe-coproporphyrin III. Fe-coproporphyrin III + 2 H+ <=> Coproporphyrin III + Fe2+ (R11329, EC 4.99.1.9). Catalysed by protoporphyrin/coproporphyrin ferrochelatase: hemZ (JTY_1522).
Step 9: Fe-coproporphyrin III => Heme. Fe-coproporphyrin III + 2 Hydrogen peroxide <=> Heme + 2 CO2 + 4 H2O (R11522, EC 1.3.98.5). Catalysed by hydrogen peroxide-dependent heme synthase: JTY_2683.

Reaction sequence 3
Step 1: L-Glutamyl-tRNA(Glu) => (S)-4-Amino-5-oxopentanoate. Reaction R04109 (hemA), as in step 1 of reaction sequence 2.
Step 2: (S)-4-Amino-5-oxopentanoate => 5-Aminolevulinate. Reaction R02272 (hemL), as in step 2 of reaction sequence 2.
Step 3: 5-Aminolevulinate => Porphobilinogen. Reaction R00036 (hemB), as in step 3 of reaction sequence 2.
Step 4: Porphobilinogen => Hydroxymethylbilane. Reaction R00084 (hemC), as in step 4 of reaction sequence 2.
Step 5: Hydroxymethylbilane => Uroporphyrinogen III. Reaction R03165 (JTY_0267, hemD), as in step 5 of reaction sequence 2.
Step 6: Uroporphyrinogen III => Precorrin 2. 2 S-Adenosyl-L-methionine + Uroporphyrinogen III <=> 2 S-Adenosyl-L-homocysteine + Precorrin 2 (R03194, EC 2.1.1.107). Catalysed by uroporphyrin-III C-methyltransferase / precorrin-2 dehydrogenase / sirohydrochlorin ferrochelatase: cysG (JTY_2862); uroporphyrinogen III methyltransferase / synthase: hemD.
Step 7: Precorrin 2 => Sirohydrochlorin. Precorrin 2 + NAD+ <=> Sirohydrochlorin + NADH + H+ (R03947, EC 1.3.1.76). Catalysed by uroporphyrin-III C-methyltransferase / precorrin-2 dehydrogenase / sirohydrochlorin ferrochelatase: cysG.
Step 8: Sirohydrochlorin => Siroheme. Siroheme + 2 H+ <=> Fe2+ + Sirohydrochlorin (R02864, EC 4.99.1.4). Catalysed by uroporphyrin-III C-methyltransferase / precorrin-2 dehydrogenase / sirohydrochlorin ferrochelatase: cysG.

Reaction sequence 4
Step 1: UMP <=> UDP. ATP + UMP <=> ADP + UDP (R00158, EC 2.7.4.22). Catalysed by uridylate kinase: pyrH (JTY_2899).
Step 2: UDP <=> UTP. ATP + UDP <=> ADP + UTP (R00156, EC 2.7.4.6). Catalysed by nucleoside-diphosphate kinase: ndkA (JTY_2459).
Step 3: UTP => CTP. ATP + UTP + Ammonia <=> ADP + Orthophosphate + CTP (R00571, EC 6.3.4.2). Catalysed by CTP synthase: pyrG (JTY_1712). Alternatively: ATP + UTP + L-Glutamine + H2O <=> ADP + Orthophosphate + CTP + L-Glutamate (R00573, EC 6.3.4.2). Catalysed by CTP synthase: pyrG.
Step 4: CTP <=> CDP. ATP + CDP <=> ADP + CTP (R00570, EC 2.7.4.6). Catalysed by nucleoside-diphosphate kinase: ndkA.

Reaction sequence 5
Step 1: L-Aspartate => Iminoaspartate. L-Aspartate + Oxygen <=> Iminoaspartate + Hydrogen peroxide (R00481, EC 1.4.3.16). Catalysed by L-aspartate oxidase: nadB (JTY_1608).
Step 2: Iminoaspartate => Quinolinate. Quinolinate + 2 H2O + Orthophosphate <=> Iminoaspartate + Glycerone phosphate (R04292, EC 2.5.1.72). Catalysed by quinolinate synthase: nadA (JTY_1607).
Step 3: Quinolinate => Nicotinate D-ribonucleotide. Nicotinate D-ribonucleotide + Diphosphate + CO2 <=> Quinolinate + 5-Phospho-alpha-D-ribose 1-diphosphate (R03348, EC 2.4.2.19). Catalysed by nicotinate-nucleotide pyrophosphorylase (carboxylating): nadC (JTY_1609).
Step 4: Nicotinate D-ribonucleotide => Deamino-NAD+. ATP + Nicotinate D-ribonucleotide <=> Diphosphate + Deamino-NAD+ (R03005, EC 2.7.7.18). Catalysed by nicotinate-nucleotide adenylyltransferase: nadD (JTY_2431).
Step 5: Deamino-NAD+ => NAD+. ATP + Deamino-NAD+ + L-Glutamine + H2O <=> AMP + Diphosphate + NAD+ + L-Glutamate (R00257, EC 6.3.5.1). Catalysed by NAD+ synthase (glutamine-hydrolysing): nadE (JTY_2451).

Reaction sequence 6
Step 1: L-Valine <=> 3-Methyl-2-oxobutanoic acid. L-Valine + 2-Oxoglutarate <=> 3-Methyl-2-oxobutanoic acid + L-Glutamate (R01214, EC 2.6.1.42). Catalysed by branched-chain amino acid aminotransferase: ilvE (JTY_2220).
Step 2: 3-Methyl-2-oxobutanoic acid => 2-Dehydropantoate. 5,10-Methylenetetrahydrofolate + 3-Methyl-2-oxobutanoic acid + H2O <=> Tetrahydrofolate + 2-Dehydropantoate (R01226, EC 2.1.2.11). Catalysed by 3-methyl-2-oxobutanoate hydroxymethyltransferase: panB (JTY_2236).
Step 3: 2-Dehydropantoate => (R)-Pantoate. (R)-Pantoate + NADP+ <=> 2-Dehydropantoate + NADPH + H+ (R02472, EC 1.1.1.169). Catalysed by 2-dehydropantoate 2-reductase: JTY_2590.
Step 4: New starting compound: L-Aspartate => beta-Alanine. L-Aspartate <=> beta-Alanine + CO2 (R00489, EC 4.1.1.11). Catalysed by aspartate 1-decarboxylase: panD (JTY_3666).
Step 5: (R)-Pantoate + beta-Alanine => Pantothenate. ATP + (R)-Pantoate + beta-Alanine <=> AMP + Diphosphate + Pantothenate (R02473, EC 6.3.2.1). Catalysed by pantoate--beta-alanine ligase: panC (JTY_3667).

Reaction sequence 7
Step 1: Pantothenate => D-4'-Phosphopantothenate. ATP + Pantothenate <=> ADP + D-4'-Phosphopantothenate (R03018, EC 2.7.1.33). Catalysed by type I pantothenate kinase: coaA (JTY_1125); type III pantothenate kinase: JTY_3665.
Step 2: D-4'-Phosphopantothenate => (R)-4'-Phosphopantothenoyl-L-cysteine. CTP + D-4'-Phosphopantothenate + L-Cysteine <=> CMP + Diphosphate + (R)-4'-Phosphopantothenoyl-L-cysteine (R04231, EC 6.3.2.5). Catalysed by phosphopantothenoylcysteine decarboxylase / phosphopantothenate---cysteine ligase: dfp (JTY_1427).
Step 3: (R)-4'-Phosphopantothenoyl-L-cysteine => Pantetheine 4'-phosphate. (R)-4'-Phosphopantothenoyl-L-cysteine <=> Pantetheine 4'-phosphate + CO2 (R03269, EC 4.1.1.36). Catalysed by phosphopantothenoylcysteine decarboxylase / phosphopantothenate---cysteine ligase: dfp.
Step 4: Pantetheine 4'-phosphate => Dephospho-CoA. ATP + Pantetheine 4'-phosphate <=> Diphosphate + Dephospho-CoA (R03035, EC 2.7.7.3). Catalysed by pantetheine-phosphate adenylyltransferase: coaD (JTY_2981).
Step 5: Dephospho-CoA => CoA. ATP + Dephospho-CoA <=> ADP + CoA (R00130, EC 2.7.1.24). Catalysed by dephospho-CoA kinase: coaE (JTY_1644).

Reaction sequence 8
Step 1: Pimeloyl-[acyl-carrier protein] => 8-Amino-7-oxononanoate. Pimeloyl-[acyl-carrier protein] + L-Alanine <=> 8-Amino-7-oxononanoate + Acyl-carrier protein + CO2 (R10124, EC 2.3.1.47). Catalysed by 8-amino-7-oxononanoate synthase: bioF2 (JTY_0033), bioF1 (JTY_1597).
Step 2: New starting compound: Pimeloyl-CoA => 8-Amino-7-oxononanoate. Pimeloyl-CoA + L-Alanine <=> 8-Amino-7-oxononanoate + CoA + CO2 (R03210, EC 2.3.1.47). Catalysed by 8-amino-7-oxononanoate synthase: bioF2, bioF1.
Step 3: 8-Amino-7-oxononanoate => 7,8-Diaminononanoate. S-Adenosyl-L-methionine + 8-Amino-7-oxononanoate <=> S-Adenosyl-4-methylthio-2-oxobutanoate + 7,8-Diaminononanoate (R03231, EC 2.6.1.62). Catalysed by adenosylmethionine---8-amino-7-oxononanoate aminotransferase: bioA (JTY_1596).
Step 4: 7,8-Diaminononanoate => Dethiobiotin. ATP + 7,8-Diaminononanoate + CO2 <=> ADP + Orthophosphate + Dethiobiotin (R03182, EC 6.3.3.3). Catalysed by dethiobiotin synthetase: bioD (JTY_1598).
Step 5: Dethiobiotin => Biotin. Dethiobiotin + Sulfur donor + 2 S-Adenosyl-L-methionine + 2 e- + 2 H+ <=> Biotin + 2 L-Methionine + 2 5'-Deoxyadenosine (R01078, EC 2.8.1.6). Catalysed by biotin synthase: bioB (JTY_1602).

Reaction sequence 9
Step 1: IMP => N6-(1,2-Dicarboxyethyl)-AMP. GTP + IMP + L-Aspartate <=> GDP + Orthophosphate + N6-(1,2-Dicarboxyethyl)-AMP (R01135, EC 6.3.4.4). Catalysed by adenylosuccinate synthase: purA (JTY_0365).
Step 2: N6-(1,2-Dicarboxyethyl)-AMP => AMP. N6-(1,2-Dicarboxyethyl)-AMP <=> Fumarate + AMP (R01083, EC 4.3.2.2). Catalysed by adenylosuccinate lyase: purB (JTY_0799).
Step 3: AMP => ADP. ATP + AMP <=> 2 ADP (R00127, EC 2.7.4.3). Catalysed by adenylate kinase: adk (JTY_0753).
Step 4: ADP => ATP. ATP + NDP <=> ADP + Nucleoside triphosphate (R00331, EC 2.7.4.6). Catalysed by nucleoside-diphosphate kinase: ndkA.

Reaction sequence 10
Step 1: Octanoyl-[acp] => [Lipoyl-carrier protein E2]-N6-octanoyl-L-lysine. Octanoyl-[acp] + Lipoyl-carrier protein E2 <=> [Lipoyl-carrier protein E2]-N6-octanoyl-L-lysine + Acyl-carrier protein (R12427, EC 2.3.1.181). Catalysed by lipoyl(octanoyl) transferase: lipB (JTY_2227).
Step 2: [Lipoyl-carrier protein E2]-N6-octanoyl-L-lysine => Enzyme N6-(dihydrolipoyl)lysine. [Lipoyl-carrier protein E2]-N6-octanoyl-L-lysine + [Fe-S] cluster scaffold protein carrying a [4Fe-4S]2+ cluster + 2 S-Adenosyl-L-methionine + 2 Reduced [2Fe-2S] ferredoxin + 8 H+ <=> Enzyme N6-(dihydrolipoyl)lysine + [Fe-S] cluster scaffold protein + 2 Hydrogen sulfide + 4 Fe2+ + 2 L-Methionine + 2 5'-Deoxyadenosine + 2 Oxidized [2Fe-2S] ferredoxin (R12423, EC 2.8.1.8). Catalysed by lipoyl synthase: lipA (JTY_2228).
Step 3: From the substrate of step 1: Octanoyl-[acp] => [Glycine cleavage system H]-N6-octanoyl-L-lysine. Octanoyl-[acp] + Glycine cleavage system H <=> [Glycine cleavage system H]-N6-octanoyl-L-lysine + Acyl-carrier protein (R12428, EC 2.3.1.181). Catalysed by lipoyl(octanoyl) transferase: lipB.
Step 4: [Glycine cleavage system H]-N6-octanoyl-L-lysine => Dihydrolipoylprotein. [Glycine cleavage system H]-N6-octanoyl-L-lysine + [Fe-S] cluster scaffold protein carrying a [4Fe-4S]2+ cluster + 2 S-Adenosyl-L-methionine + 2 Reduced [2Fe-2S] ferredoxin + 8 H+ <=> Dihydrolipoylprotein + [Fe-S] cluster scaffold protein + 2 Hydrogen sulfide + 4 Fe2+ + 2 L-Methionine + 2 5'-Deoxyadenosine + 2 Oxidized [2Fe-2S] ferredoxin (R12424, EC 2.8.1.8). Catalysed by lipoyl synthase: lipA.

Reaction sequence 11 (genes listed for only part of it)
Step 1: Uroporphyrinogen III => Precorrin 2. Reaction R03194 (cysG, hemD), as in step 6 of reaction sequence 3.
Step 2: Precorrin 2 => Precorrin 3A. S-Adenosyl-L-methionine + Precorrin 2 <=> S-Adenosyl-L-homocysteine + Precorrin 3A + H+ (R03948, EC 2.1.1.130). Catalysed by precorrin-2 C20-methyltransferase / precorrin-3B C17-methyltransferase: cobI (JTY_2079).
Step 3: Precorrin 3A => Precorrin 3B. Precorrin 3A + Oxygen + NADH + H+ <=> Precorrin 3B + NAD+ + H2O (R05217, EC 1.14.13.83). Catalysed by precorrin-3B synthase: cobG (JTY_2077).
Step 4: Precorrin 3B => Precorrin 4. S-Adenosyl-L-methionine + Precorrin 3B <=> S-Adenosyl-L-homocysteine + Precorrin 4 (R05180, EC 2.1.1.131). Catalysed by precorrin-2 C20-methyltransferase / precorrin-3B C17-methyltransferase: cobI.
Step 5: Precorrin 4 => Precorrin 5. S-Adenosyl-L-methionine + Precorrin 4 <=> S-Adenosyl-L-homocysteine + Precorrin 5 (R05181, EC 2.1.1.133). Catalysed by precorrin-4/cobalt-precorrin-4 C11-methyltransferase: cobM (JTY_2084).
Step 6: Precorrin 5 => Precorrin 6X. Reaction R05219. No gene is listed for this step.
Step 7: Precorrin 6X => Precorrin 6Y. Precorrin 6Y + NADP+ <=> Precorrin 6X + NADPH + H+ (R05150, EC 1.3.1.54). Catalysed by precorrin-6A/cobalt-precorrin-6A reductase: cobK (JTY_2083).
Step 8: Precorrin 6Y => Precorrin 8X. 2 S-Adenosyl-L-methionine + Precorrin 6Y <=> 2 S-Adenosyl-L-homocysteine + Precorrin 8X + CO2 (R05149, EC 2.1.1.132). Catalysed by precorrin-6B C5,15-methyltransferase / cobalt-precorrin-6B C5,C15-methyltransferase: cobLb (JTY_2085).
Step 9: Precorrin 8X <=> Hydrogenobyrinate (R05177, EC 5.4.99.61). Catalysed by precorrin-8X/cobalt-precorrin-8 methylmutase: cobH (JTY_2078).
Step 10: Hydrogenobyrinate => Hydrogenobyrinate a,c diamide. Hydrogenobyrinate + 2 L-Glutamine + 2 ATP + 2 H2O <=> Hydrogenobyrinate a,c diamide + 2 Orthophosphate + 2 L-Glutamate + 2 ADP (R05224, EC 6.3.5.9). Catalysed by cobyrinic acid a,c-diamide synthase: cobB (JTY_2863).
Step 11: Hydrogenobyrinate a,c diamide => Cob(II)yrinate a,c diamide. Hydrogenobyrinate a,c diamide + Cobalt ion + ATP + H2O <=> Cob(II)yrinate a,c diamide + Orthophosphate + ADP + H+ (R05227, EC 6.6.1.2). Catalysed by cobaltochelatase CobN: cobN (JTY_2075).

Reaction sequence 12 (genes listed for only part of it)
Step 1: L-Glutamate => L-Glutamyl-tRNA(Glu). tRNA(Glu) + L-Glutamate + ATP <=> L-Glutamyl-tRNA(Glu) + Diphosphate + AMP (R05578, EC 6.1.1.17). Catalysed by glutamyl-tRNA synthetase: gltx (JTY_3008).
Step 2: L-Glutamyl-tRNA(Glu) => (S)-4-Amino-5-oxopentanoate. Reaction R04109 (hemA), as in step 1 of reaction sequence 2.
Step 3: (S)-4-Amino-5-oxopentanoate => 5-Aminolevulinate. Reaction R02272 (hemL), as in step 2 of reaction sequence 2.
Step 4: 5-Aminolevulinate => Porphobilinogen. Reaction R00036 (hemB), as in step 3 of reaction sequence 2.
Step 5: Porphobilinogen => Hydroxymethylbilane. Reaction R00084 (hemC), as in step 4 of reaction sequence 2.
Step 6: Hydroxymethylbilane => Uroporphyrinogen III. Reaction R03165 (JTY_0267, hemD), as in step 5 of reaction sequence 2.
Step 7: Uroporphyrinogen III => Coproporphyrinogen III. Reaction R03197 (hemE), as in step 6 of reaction sequence 2.
Step 8: Coproporphyrinogen III => Protoporphyrinogen IX. Reaction R03220 or R06895. No gene is listed for this step.
Step 9: Protoporphyrinogen IX => Protoporphyrin. Protoporphyrinogen IX + 3 Oxygen <=> Protoporphyrin + 3 Hydrogen peroxide (R03222, EC 1.3.3.4). Catalysed by protoporphyrinogen/coproporphyrinogen III oxidase: hemY.
Step 10: Protoporphyrin => Heme. Protoporphyrin + Fe2+ <=> Heme + 2 H+ (R00310, EC 4.98.1.1). Catalysed by protoporphyrin/coproporphyrin ferrochelatase: hemZ.

Reaction sequence 13 (genes listed for only part of it)
Step 1: GTP => 2,5-Diamino-6-(5-phospho-D-ribosylamino)pyrimidin-4(3H)-one. GTP + 4 H2O <=> Formate + 2,5-Diamino-6-(5-phospho-D-ribosylamino)pyrimidin-4(3H)-one + 2 Orthophosphate (R00425, EC 3.5.4.25). Catalysed by 3,4-dihydroxy 2-butanone 4-phosphate synthase / GTP cyclohydrolase II: ribA2 (JTY_1451), ribA1 (JTY_1963).
Step 2: 2,5-Diamino-6-(5-phospho-D-ribosylamino)pyrimidin-4(3H)-one => 5-Amino-6-(5'-phosphoribosylamino)uracil. 2,5-Diamino-6-(5-phospho-D-ribosylamino)pyrimidin-4(3H)-one + H2O <=> 5-Amino-6-(5'-phosphoribosylamino)uracil + Ammonia (R03459, EC 3.5.4.26). Catalysed by diaminohydroxyphosphoribosylaminopyrimidine deaminase / 5-amino-6-(5-phosphoribosylamino)uracil reductase: ribG (JTY_1445).
Step 3: 5-Amino-6-(5'-phosphoribosylamino)uracil => 5-Amino-6-(5'-phospho-D-ribitylamino)uracil. 5-Amino-6-(5'-phospho-D-ribitylamino)uracil + NADP+ <=> 5-Amino-6-(5'-phosphoribosylamino)uracil + NADPH + H+ (R03458, EC 1.1.1.193). Catalysed by diaminohydroxyphosphoribosylaminopyrimidine deaminase / 5-amino-6-(5-phosphoribosylamino)uracil reductase: ribG.
Step 4: 5-Amino-6-(5'-phospho-D-ribitylamino)uracil => 5-Amino-6-(1-D-ribitylamino)uracil. Reaction R07280. No gene is listed for this step.
Step 5: New starting compound: D-Ribulose 5-phosphate => L-3,4-Dihydroxybutan-2-one 4-phosphate. D-Ribulose 5-phosphate <=> L-3,4-Dihydroxybutan-2-one 4-phosphate + Formate (R07281, EC 4.1.99.12). Catalysed by 3,4-dihydroxy 2-butanone 4-phosphate synthase / GTP cyclohydrolase II: ribA2, ribA1.
Step 6: 5-Amino-6-(1-D-ribitylamino)uracil + L-3,4-Dihydroxybutan-2-one 4-phosphate => 6,7-Dimethyl-8-(D-ribityl)lumazine. 5-Amino-6-(1-D-ribitylamino)uracil + L-3,4-Dihydroxybutan-2-one 4-phosphate <=> 6,7-Dimethyl-8-(D-ribityl)lumazine + 2 H2O + Orthophosphate (R04457, EC 2.5.1.78). Catalysed by 6,7-dimethyl-8-ribityllumazine synthase: ribH (JTY_1452).
Step 7: 6,7-Dimethyl-8-(D-ribityl)lumazine => Riboflavin. 2 6,7-Dimethyl-8-(D-ribityl)lumazine <=> Riboflavin + 5-Amino-6-(1-D-ribitylamino)uracil (R00066, EC 2.5.1.9). Catalysed by riboflavin synthase: ribC (JTY_1448).
Step 8: Riboflavin => FMN. ATP + Riboflavin <=> ADP + FMN (R00549, EC 2.7.1.26). Catalysed by riboflavin kinase / FMN adenylyltransferase: ribF (JTY_2798).
Step 9: FMN => FAD. ATP + FMN <=> Diphosphate + FAD (R00161, EC 2.7.7.2). Catalysed by riboflavin kinase / FMN adenylyltransferase: ribF.

Reaction sequence 14 (genes listed for only part of it)
Step 1: Chorismate <=> Isochorismate. Reaction R01717. No gene is listed for this step.
Step 2: Isochorismate => 2-Succinyl-5-enolpyruvyl-6-hydroxy-3-cyclohexene-1-carboxylate. Isochorismate + 2-Oxoglutarate <=> 2-Succinyl-5-enolpyruvyl-6-hydroxy-3-cyclohexene-1-carboxylate + CO2 (R08165, EC 2.2.1.9). Catalysed by 2-succinyl-5-enolpyruvyl-6-hydroxy-3-cyclohexene-1-carboxylate synthase: menD (JTY_0570).
Step 3: 2-Succinyl-5-enolpyruvyl-6-hydroxy-3-cyclohexene-1-carboxylate => (1R,6R)-6-Hydroxy-2-succinylcyclohexa-2,4-diene-1-carboxylate. Reaction R08166. No gene is listed for this step.
Step 4: (1R,6R)-6-Hydroxy-2-succinylcyclohexa-2,4-diene-1-carboxylate => 2-Succinylbenzoate. 2-Succinylbenzoate + H2O <=> (1R,6R)-6-Hydroxy-2-succinylcyclohexa-2,4-diene-1-carboxylate (R04031, EC 4.2.1.113). Catalysed by o-succinylbenzoate synthase: menC (JTY_0568).

This pathway is Biosynthesis of cofactors - Mycobacterium tuberculosis variant bovis BCG Tokyo 172.
KEGG pathway mbt01240
Class: Pathway map
